Arginine and proline metabolism in Hydrogenobaculum sp. (strain Y04AAS1)
Subsystem of Path2Models BMID000000140600, a genome-scale metabolic model of Hydrogenobaculum sp. (strain Y04AAS1). It holds 31 reactions and 41 genes.
The model assigns no subsystems; reactions are grouped by the KEGG pathway of their KEGG reaction, so a group may be only a fragment of its pathway. Arrows are two-way because the pipeline did not curate directions.

- L-argininium(1+) + fumarate(2-) <=> (N(omega)-L-arginino)succinate(1-) in the intracellular. 2-(Nomega-L-arginino)succinate arginine-lyase (fumarate-forming) (EC 4.3.2.1), encoded by HY04AAS1_0158 or MetaCyc_GH30_169_MONOMER.
- H(+) + diphosphate(3-) + AMP + (N(omega)-L-arginino)succinate(1-) <=> L-citrulline zwitterion + ATP + L-aspartate(1-) in the intracellular. L-Citrulline:L-aspartate ligase (AMP-forming) (EC 6.3.4.5), encoded by HY04AAS1_0485 or MetaCyc_GH30_501_MONOMER.
- H(+) + L-citrulline zwitterion + phosphate <=> L-ornithinium(1+) + carbamoyl phosphate(2-) in the intracellular. Carbamoyl-phosphate:L-ornithine carbamoyltransferase (EC 2.1.3.3), encoded by HY04AAS1_1002 or MetaCyc_GH30_1036_MONOMER.
- L-ornithinium(1+) + N-acetyl-L-glutamate(2-) <=> N(2)-acetyl-L-ornithine zwitterion + L-glutamate in the intracellular. N2-Acetyl-L-ornithine:L-glutamate N-acetyltransferase (EC 2.3.1.35), encoded by HY04AAS1_0491 or MetaCyc_GH30_507_MONOMER.
- 2-oxoglutarate + N(2)-acetyl-L-ornithine zwitterion <=> 2-acetamido-5-oxopentanoate + L-glutamate in the intracellular. N2-Acetyl-L-ornithine:2-oxoglutarate aminotransferase (EC 2.6.1.11), encoded by HY04AAS1_1371 or MetaCyc_GH30_1418_MONOMER.
- H(+) + N-acetyl-L-gamma-glutamyl phosphate(3-) + NADPH <=> 2-acetamido-5-oxopentanoate + NADP(+) + phosphate in the intracellular. N-acetyl-L-glutamate-5-semialdehyde:NADP+ 5-oxidoreductase (phosphrylating) (EC 1.2.1.38), encoded by HY04AAS1_1005 or MetaCyc_GH30_1039_MONOMER.
- 2 H(+) + (S)-1-pyrroline-5-carboxylate + NADPH <=> L-proline + NADP(+) in the intracellular. L-Proline:NADP+ 5-oxidoreductase (EC 1.5.1.2), encoded by HY04AAS1_0780 or MetaCyc_GH30_807_MONOMER.
- H(+) + H(+) + NADPH + 1-pyrroline-3-hydroxy-5-carboxylate <=> NADP(+) + trans-4-hydroxy-L-proline zwitterion in the intracellular. trans-4-Hydroxy-L-proline:NADP+ 5-oxidoreductase (EC 1.5.1.12, 1.5.1.2), encoded by HY04AAS1_0780.
- H(+) + H(+) + NADH(2-) + 1-pyrroline-3-hydroxy-5-carboxylate <=> NAD(+) + trans-4-hydroxy-L-proline zwitterion in the intracellular. trans-4-Hydroxy-L-proline:NAD+ 5-oxidoreductase (EC 1.5.1.12, 1.5.1.2), encoded by HY04AAS1_0780.
- H(+) + FADH2 + 1-pyrroline-3-hydroxy-5-carboxylate <=> trans-4-hydroxy-L-proline zwitterion + FAD in the intracellular. trans-4-Hydroxy-L-proline:(acceptor) oxidoreductase (EC 1.5.-.-, 1.5.1.12, 1.5.99.8), encoded by HY04AAS1_0780.
- H(+) + H(+) + NADH(2-) + (S)-1-pyrroline-5-carboxylate <=> L-proline + NAD(+) in the intracellular. L-Proline:NAD+ 5-oxidoreductase (EC 1.5.1.2, 1.5.99.8), encoded by HY04AAS1_0780.
- H2O + NAD(+) + L-glutamate <=> H(+) + NADH(2-) + NH4(+) + 2-oxoglutarate in the intracellular. L-glutamate:NAD+ oxidoreductase (deaminating) (EC 1.4.1.2, 1.4.1.3, 1.4.1.4), encoded by HY04AAS1_0429 or HY04AAS1_1069 or HY04AAS1_1207.
- 2-oxoglutarate + 4-hydroxy-L-glutamate(1-) <=> L-glutamate + D-4-hydroxy-2-oxoglutarate in the intracellular. L-erythro-4-hydroxyglutamate:2-oxoglutarate aminotransferase (EC 2.6.1.1, 2.6.1.23), encoded by HY04AAS1_0429.
- 4-hydroxy-L-glutamate(1-) + oxaloacetate <=> D-4-hydroxy-2-oxoglutarate + D-aspartate(1-) in the intracellular. D-Aspartate:2-oxoglutarate aminotransferase (EC 2.6.1.21), encoded by HY04AAS1_0429.
- H(+) + L-glutamine zwitterion + ADP + phosphate <=> NH4(+) + ATP + L-glutamate in the intracellular. L-Glutamate:ammonia ligase (ADP-forming) (EC 6.3.1.2), encoded by HY04AAS1_0131 or MetaCyc_GH30_139_MONOMER.
- H(+) + CoA + N-acetyl-L-glutamate(2-) <=> acetyl-CoA(4-) + L-glutamate in the intracellular. acetyl-CoA:L-glutamate N-acetyltransferase (EC 2.1.4.1, 2.3.1.1), encoded by HY04AAS1_0491 or HY04AAS1_1095 or MetaCyc_GH30_507_MONOMER.
- ATP + L-glutamate <=> L-gamma-glutamyl phosphate(2-) + ADP in the intracellular. ATP:L-glutamate 5-phosphotransferase (EC 2.7.2.11), encoded by HY04AAS1_0460 or MetaCyc_GH30_476_MONOMER.
- H(+) + L-gamma-glutamyl phosphate(2-) + NADPH <=> L-glutamic 5-semialdehyde zwitterion + NADP(+) + phosphate in the intracellular. L-glutamate-5-semialdehyde:NADP+ 5-oxidoreductase (phosphorylating) (EC 1.2.1.41), encoded by HY04AAS1_0674 or MetaCyc_GH30_696_MONOMER.
- H(+) + H2O + (S)-1-pyrroline-5-carboxylate <=> L-glutamic 5-semialdehyde zwitterion in the intracellular. R03314, no gene assigned.
- H2O + NADP(+) + L-glutamate <=> H(+) + NH4(+) + 2-oxoglutarate + NADPH in the intracellular. L-Glutamate:NADP+ oxidoreductase (deaminating) (EC 1.4.1.13, 1.4.1.2, 1.4.1.3, 1.4.1.4), encoded by HY04AAS1_0429 or HY04AAS1_1069 or HY04AAS1_1207 or MetaCyc_GH30_1106_MONOMER.
- H2O + L-glutamine zwitterion <=> NH4(+) + L-glutamate in the intracellular. L-Glutamine amidohydrolase (EC 1.4.1.13, 1.4.7.1, 3.5.1.2, 3.5.1.38, 4.3.3.6, 6.3.5.4, 6.3.5.5), encoded by HY04AAS1_0131 or MetaCyc_GH30_572_MONOMER or MetaCyc_GH30_985_MONOMER or MetaCyc_GH30_1106_MONOMER or MetaCyc_GH30_1158_MONOMER or MetaCyc_GH30_1424_MONOMER or MetaCyc_GH30_1651_MONOMER or MetaCyc_GH30_1246_MONOMER.
- H2O + 4-guanidiniumylbutanamide(1+) <=> 4-guanidinobutanoic acid zwitterion + NH4(+) in the intracellular. 4-Guanidinobutanamide amidohydrolase (EC 3.5.1.4), encoded by MetaCyc_GH30_1503_MONOMER.
- 2 H(+) + carbamoyl phosphate(2-) + ADP <=> CO(2) + NH4(+) + ATP in the intracellular. ATP:carbamate phosphotransferase (EC 2.7.2.2), no gene assigned.
- H(+) + S-adenosyl-L-methionine <=> CO(2) + S-adenosylmethioninaminium in the intracellular. S-adenosyl-L-methionine carboxy-lyase [(5-deoxy-5-adenosyl)(3-aminopropyl)methylsulfonium-forming] (EC 4.1.1.50), encoded by HY04AAS1_0079 or MetaCyc_GH30_84_MONOMER.
- H(+) + spermidine(3+) + 5'-S-methyl-5'-thioadenosine <=> putrescine + S-adenosylmethioninaminium in the intracellular. S-adenosylmethioninamine:putrescine 3-aminopropyltransferase (EC 2.5.1.16), encoded by HY04AAS1_0886 or MetaCyc_GH30_920_MONOMER.
- H(+) + 5'-S-methyl-5'-thioadenosine + spermine(4+) <=> spermidine(3+) + S-adenosylmethioninaminium in the intracellular. S-adenosylmethioninamine:spermidine 3-aminopropyltransferase (EC 2.5.1.16, 2.5.1.22), encoded by HY04AAS1_0886.
- H(+) + L-ornithinium(1+) <=> putrescine + CO(2) in the intracellular. L-ornithine carboxy-lyase (putrescine-forming) (EC 4.1.1.17), encoded by HY04AAS1_1510 or MetaCyc_GH30_1563_MONOMER.
- 3 H(+) + carbamoyl phosphate(2-) + 2 ADP + phosphate <=> CO(2) + NH4(+) + H2O + 2 ATP in the intracellular. Carbon-dioxide:ammonia ligase (ADP-forming,carbamate-phosphorylating) (EC 6.3.4.16), encoded by MetaCyc_GH30_985_MONOMER.
- H(+) + AH2 + (S)-1-pyrroline-5-carboxylate <=> L-proline + an oxidized electron acceptor in the intracellular. L-proline:(acceptor) oxidoreductase (EC 1.5.99.8), encoded by HY04AAS1_0780.
- H2O + N(2)-acetyl-L-ornithine zwitterion <=> L-ornithinium(1+) + acetate in the intracellular. N2-Acetyl-L-ornithine amidohydrolase (EC 3.5.1.14, 3.5.1.16), encoded by HY04AAS1_0491 or MetaCyc_GH30_275_MONOMER.
- ATP + N-acetyl-L-glutamate(2-) <=> N-acetyl-L-gamma-glutamyl phosphate(3-) + ADP in the intracellular. ATP:N-acetyl-L-glutamate 5-phosphotransferase (EC 2.7.2.8), encoded by HY04AAS1_0327 or MetaCyc_GH30_343_MONOMER.

Genes: HY04AAS1_0485, MetaCyc_GH30_501_MONOMER, HY04AAS1_0158, MetaCyc_GH30_169_MONOMER, HY04AAS1_0131, MetaCyc_GH30_139_MONOMER, HY04AAS1_0886, MetaCyc_GH30_920_MONOMER, HY04AAS1_0079, MetaCyc_GH30_84_MONOMER, HY04AAS1_1002, MetaCyc_GH30_1036_MONOMER, HY04AAS1_0491, HY04AAS1_1095, MetaCyc_GH30_507_MONOMER, HY04AAS1_0327, MetaCyc_GH30_343_MONOMER, HY04AAS1_1005, MetaCyc_GH30_1039_MONOMER, HY04AAS1_1371, MetaCyc_GH30_1418_MONOMER, HY04AAS1_0780, MetaCyc_GH30_807_MONOMER, HY04AAS1_0429, HY04AAS1_1510, MetaCyc_GH30_1563_MONOMER, HY04AAS1_0460, MetaCyc_GH30_476_MONOMER, HY04AAS1_0674, MetaCyc_GH30_696_MONOMER, MetaCyc_GH30_572_MONOMER, MetaCyc_GH30_985_MONOMER, MetaCyc_GH30_1106_MONOMER, MetaCyc_GH30_1158_MONOMER, MetaCyc_GH30_1424_MONOMER, MetaCyc_GH30_1651_MONOMER, MetaCyc_GH30_1246_MONOMER, MetaCyc_GH30_275_MONOMER, HY04AAS1_1069, HY04AAS1_1207, MetaCyc_GH30_1503_MONOMER